# Microbial metabolism in diverse environments - Candidatus Nitrosocosmicus franklandianus
KEGG pathway nfn01120
Organism: Candidatus Nitrosocosmicus franklandianus (Prokaryotes > Archaea > Nitrososphaerota > Nitrosocosmicus)
Derived from the reference map by orthology, which does not show that the pathway is active here.
Class: Pathway map

F420 biosynthesis, archaea (module M00378, complete in this genome)
(1) 5-Amino-6-(1-D-ribitylamino)uracil <=> 5-Amino-5-(4-hydroxybenzyl)-6-(D-ribitylimino)-5,6-dihydrouracil. 5-Amino-6-(1-D-ribitylamino)uracil + L-Tyrosine + S-Adenosyl-L-methionine <=> 5-Amino-5-(4-hydroxybenzyl)-6-(D-ribitylimino)-5,6-dihydrouracil + Iminoglycine + L-Methionine + 5'-Deoxyadenosine (R12161, EC 2.5.1.147). Catalysed by 5-amino-6-(D-ribitylamino)uracil---L-tyrosine 4-hydroxyphenyl transferase: cofH (NFRAN_0113).
(2) 5-Amino-5-(4-hydroxybenzyl)-6-(D-ribitylimino)-5,6-dihydrouracil <=> 7,8-Didemethyl-8-hydroxy-5-deazariboflavin. 5-Amino-5-(4-hydroxybenzyl)-6-(D-ribitylimino)-5,6-dihydrouracil + S-Adenosyl-L-methionine <=> 7,8-Didemethyl-8-hydroxy-5-deazariboflavin + Ammonia + L-Methionine + 5'-Deoxyadenosine (R12162, EC 4.3.1.32). Catalysed by 7,8-didemethyl-8-hydroxy-5-deazariboflavin synthase: cofG (NFRAN_0114).
(3) New starting compound: (2S)-2-Phospholactate <=> (2S)-Lactyl-2-diphospho-5'-guanosine. (2S)-2-Phospholactate + GTP <=> (2S)-Lactyl-2-diphospho-5'-guanosine + Diphosphate (R09397, EC 2.7.7.68). Catalysed by 2-phospho-L-lactate/phosphoenolpyruvate guanylyltransferase: cofC (NFRAN_2319).
(4) (2S)-Lactyl-2-diphospho-5'-guanosine + 7,8-Didemethyl-8-hydroxy-5-deazariboflavin <=> Coenzyme F420-0. 7,8-Didemethyl-8-hydroxy-5-deazariboflavin + (2S)-Lactyl-2-diphospho-5'-guanosine <=> Coenzyme F420-0 + GMP (R09398, EC 2.7.8.28). Catalysed by LPPG:FO 2-phospho-L-lactate transferase: cofD (NFRAN_2318).
(5) Coenzyme F420-0 <=> Coenzyme F420-1. Coenzyme F420-0 + GTP + L-Glutamate <=> Coenzyme F420-1 + GDP + Orthophosphate (R09399, EC 6.3.2.31). Catalysed by coenzyme F420-0:L-glutamate ligase / coenzyme F420-1:gamma-L-glutamate ligase: cofE (NFRAN_3105).
(6) Coenzyme F420-1 <=> Coenzyme F420. Coenzyme F420-1 + GTP + L-Glutamate <=> Coenzyme F420 + GDP + Orthophosphate (R09400, EC 6.3.2.34). Catalysed by coenzyme F420-0:L-glutamate ligase / coenzyme F420-1:gamma-L-glutamate ligase: cofE.

Reductive pentose phosphate cycle (Calvin cycle) (module M00165, partly present)
(1) CO2 + D-Ribulose 1,5-bisphosphate <=> 3-Phospho-D-glycerate. Reaction R00024. No gene is listed for this step.
(2) 3-Phospho-D-glycerate <=> 3-Phospho-D-glyceroyl phosphate. ATP + 3-Phospho-D-glycerate <=> ADP + 3-Phospho-D-glyceroyl phosphate (R01512, EC 2.7.2.3). Catalysed by phosphoglycerate kinase: pgk (NFRAN_0450).
(3) 3-Phospho-D-glyceroyl phosphate <=> D-Glyceraldehyde 3-phosphate. D-Glyceraldehyde 3-phosphate + Orthophosphate + NAD+ <=> 3-Phospho-D-glyceroyl phosphate + NADH + H+ (R01061, EC 1.2.1.12, 1.2.1.59). Catalysed by glyceraldehyde 3-phosphate dehydrogenase (phosphorylating): gapA (NFRAN_1539); glyceraldehyde-3-phosphate dehydrogenase (NAD(P)+) (phosphorylating): NFRAN_0723. Alternatively: D-Glyceraldehyde 3-phosphate + Orthophosphate + NADP+ <=> 3-Phospho-D-glyceroyl phosphate + NADPH + H+ (R01063, EC 1.2.1.59). Catalysed by glyceraldehyde-3-phosphate dehydrogenase (NAD(P)+) (phosphorylating): NFRAN_0723.
(4) D-Glyceraldehyde 3-phosphate <=> Glycerone phosphate (R01015, EC 5.3.1.1). Catalysed by triosephosphate isomerase (TIM): tpiA (NFRAN_2979).
(5) D-Glyceraldehyde 3-phosphate + Glycerone phosphate <=> D-Fructose 1,6-bisphosphate. D-Fructose 1,6-bisphosphate <=> Glycerone phosphate + D-Glyceraldehyde 3-phosphate (R01068, EC 4.1.2.13). Catalysed by fructose 1,6-bisphosphate aldolase/phosphatase: fbp (NFRAN_1545), fbp (NFRAN_2980); fructose-bisphosphate aldolase / 2-amino-3,7-dideoxy-D-threo-hept-6-ulosonate synthase: aroA (NFRAN_0128).
(6) D-Fructose 1,6-bisphosphate <=> D-Fructose 6-phosphate. D-Fructose 1,6-bisphosphate + H2O <=> D-Fructose 6-phosphate + Orthophosphate (R00762, EC 3.1.3.11). Catalysed by fructose 1,6-bisphosphate aldolase/phosphatase: fbp.
(7) D-Fructose 6-phosphate + D-Glyceraldehyde 3-phosphate <=> D-Erythrose 4-phosphate + D-Xylulose 5-phosphate (R01067, EC 2.2.1.1). Catalysed by transketolase: NFRAN_0549, rpe (NFRAN_0550).
(8) D-Erythrose 4-phosphate + Glycerone phosphate <=> Sedoheptulose 1,7-bisphosphate. Reaction R01829. No gene is listed for this step.
(9) From the product of step 7: D-Erythrose 4-phosphate + D-Fructose 6-phosphate <=> Sedoheptulose 7-phosphate + D-Glyceraldehyde 3-phosphate. Sedoheptulose 7-phosphate + D-Glyceraldehyde 3-phosphate <=> D-Erythrose 4-phosphate + D-Fructose 6-phosphate (R08575, EC 2.2.1.2). Catalysed by transaldolase: tal (NFRAN_0548).
(10) From the product of step 8: Sedoheptulose 1,7-bisphosphate <=> Sedoheptulose 7-phosphate. Reaction R01845. No gene is listed for this step.
(11) Sedoheptulose 7-phosphate + D-Glyceraldehyde 3-phosphate <=> D-Ribose 5-phosphate + D-Xylulose 5-phosphate (R01641, EC 2.2.1.1). Catalysed by transketolase: NFRAN_0549, rpe.
(12) D-Ribose 5-phosphate <=> D-Ribulose 5-phosphate (R01056, EC 5.3.1.6). Catalysed by ribose 5-phosphate isomerase A: rpiA (NFRAN_2346).
(13) From the product of step 11: D-Xylulose 5-phosphate <=> D-Ribulose 5-phosphate. Reaction R01529. No gene is listed for this step.
(14) D-Ribulose 5-phosphate <=> D-Ribulose 1,5-bisphosphate. Reaction R01523. No gene is listed for this step.

Assimilatory sulfate reduction, sulfate => H2S (module M00176, partly present)
(1) Sulfate <=> Adenylyl sulfate. ATP + Sulfate <=> Diphosphate + Adenylyl sulfate (R00529, EC 2.7.7.4). Catalysed by sulfate adenylyltransferase: sat (NFRAN_1772).
(2) Adenylyl sulfate <=> 3'-Phosphoadenylyl sulfate. Reaction R00509. No gene is listed for this step.
(3) 3'-Phosphoadenylyl sulfate <=> Sulfite. Thioredoxin + 3'-Phosphoadenylyl sulfate <=> Thioredoxin disulfide + Sulfite + Adenosine 3',5'-bisphosphate (R02021, EC 1.8.4.8). Catalysed by phosphoadenosine phosphosulfate reductase: cysH (NFRAN_1771).
(4) Sulfite <=> Hydrogen sulfide. Hydrogen sulfide + 6 Oxidized ferredoxin + 3 H2O <=> Sulfite + 6 Reduced ferredoxin + 6 H+ (R00859, EC 1.8.7.1). Catalysed by sulfite reductase (ferredoxin): sir (NFRAN_1437).

Further reactions
  Acetyl-CoA <=> Malonyl-CoA. ATP + Acetyl-CoA + HCO3- <=> ADP + Orthophosphate + Malonyl-CoA (R00742, EC 6.4.1.2). Catalysed by acetyl-CoA/propionyl-CoA carboxylase: accC (NFRAN_2746); biotin carboxyl carrier protein: accA (NFRAN_2747).
  3-Oxopropanoate <=> 3-Hydroxypropanoate. 3-Hydroxypropanoate + NADP+ <=> 3-Oxopropanoate + NADPH + H+ (R09289, EC 1.1.1.-). Catalysed by malonic semialdehyde reductase: fucO (NFRAN_2370).
  3-Hydroxypropionyl-CoA <=> Propenoyl-CoA. 3-Hydroxypropionyl-CoA <=> Propenoyl-CoA + H2O (R03045, EC 4.2.1.116). Catalysed by 3-hydroxypropionyl-coenzyme A dehydratase: crt (NFRAN_1867).
  Propanoyl-CoA <=> (S)-Methylmalonyl-CoA. ATP + Propanoyl-CoA + HCO3- <=> ADP + Orthophosphate + (S)-Methylmalonyl-CoA (R01859, EC 6.4.1.3). Catalysed by acetyl-CoA/propionyl-CoA carboxylase: accC; biotin carboxyl carrier protein: accA.
  (S)-Methylmalonyl-CoA <=> (R)-Methylmalonyl-CoA. (R)-Methylmalonyl-CoA <=> (S)-Methylmalonyl-CoA (R02765, EC 5.1.99.1). Catalysed by methylmalonyl-CoA/ethylmalonyl-CoA epimerase: NFRAN_0332.
  (R)-Methylmalonyl-CoA <=> Succinyl-CoA (R00833, EC 5.4.99.2). Catalysed by methylmalonyl-CoA mutase, N-terminal domain: mut (NFRAN_3103); methylmalonyl-CoA mutase, C-terminal domain: NFRAN_0115.
  Succinate <=> Fumarate. Quinone + Succinate <=> Hydroquinone + Fumarate (R02164, EC 1.3.5.1). Catalysed by succinate dehydrogenase flavoprotein subunit: frdA (NFRAN_1904); succinate dehydrogenase iron-sulfur subunit: frdB (NFRAN_1907); succinate dehydrogenase cytochrome b subunit: NFRAN_1905; succinate dehydrogenase membrane anchor subunit: NFRAN_1906.
  4-Hydroxybutyryl-CoA <=> Crotonoyl-CoA. 4-Hydroxybutyryl-CoA <=> Crotonoyl-CoA + H2O (R10782, EC 4.2.1.120). Catalysed by 4-hydroxybutyryl-CoA dehydratase / vinylacetyl-CoA-Delta-isomerase: hcd (NFRAN_0724).
  Crotonoyl-CoA <=> (S)-3-Hydroxybutanoyl-CoA. (S)-3-Hydroxybutanoyl-CoA <=> Crotonoyl-CoA + H2O (R03026, EC 4.2.1.17). Catalysed by enoyl-CoA hydratase / 3-hydroxyacyl-CoA dehydrogenase: mmgB (NFRAN_3005).
  (S)-3-Hydroxybutanoyl-CoA <=> Acetoacetyl-CoA. (S)-3-Hydroxybutanoyl-CoA + NAD+ <=> Acetoacetyl-CoA + NADH + H+ (R01975, EC 1.1.1.35). Catalysed by enoyl-CoA hydratase / 3-hydroxyacyl-CoA dehydrogenase: mmgB.
  Acetoacetyl-CoA <=> Acetyl-CoA. 2 Acetyl-CoA <=> CoA + Acetoacetyl-CoA (R00238, EC 2.3.1.9). Catalysed by acetyl-CoA C-acetyltransferase: NFRAN_1853, NFRAN_3161.
  Catechol <=> 2-Hydroxymuconate semialdehyde. Catechol + Oxygen <=> 2-Hydroxymuconate semialdehyde (R00816, EC 1.13.11.2). Catalysed by catechol 2,3-dioxygenase: catE (NFRAN_3050).
  4-Methylcatechol <=> 2-Hydroxy-5-methyl-cis,cis-muconic semialdehyde. 4-Methylcatechol + Oxygen <=> 2-Hydroxy-5-methyl-cis,cis-muconic semialdehyde (R05295, EC 1.13.11.2). Catalysed by catechol 2,3-dioxygenase: catE.
  Acetyl-CoA <=> Pyruvate. 2 Reduced ferredoxin + Acetyl-CoA + CO2 + 2 H+ <=> 2 Oxidized ferredoxin + Pyruvate + CoA (R01196, EC 1.2.7.11). Catalysed by 2-oxoglutarate/2-oxoacid ferredoxin oxidoreductase subunit alpha: korA (NFRAN_0673); 2-oxoglutarate/2-oxoacid ferredoxin oxidoreductase subunit beta: korB (NFRAN_0674).
  Oxaloacetate <=> (S)-Malate. (S)-Malate + NAD+ <=> Oxaloacetate + NADH + H+ (R00342, EC 1.1.1.37). Catalysed by malate dehydrogenase: mdh (NFRAN_2752).
  Succinate <=> Succinyl-CoA. ATP + Succinate + CoA <=> ADP + Orthophosphate + Succinyl-CoA (R00405, EC 6.2.1.5). Catalysed by succinyl-CoA synthetase alpha subunit: sucD (NFRAN_0741); succinyl-CoA synthetase beta subunit: sucC (NFRAN_0742).
  Succinyl-CoA <=> 2-Oxoglutarate. 2 Reduced ferredoxin + Succinyl-CoA + CO2 + 2 H+ <=> 2 Oxidized ferredoxin + 2-Oxoglutarate + CoA (R01197, EC 1.2.7.11, 1.2.7.3). Catalysed by 2-oxoglutarate/2-oxoacid ferredoxin oxidoreductase subunit alpha: korA; 2-oxoglutarate/2-oxoacid ferredoxin oxidoreductase subunit beta: korB.
  Isocitrate <=> cis-Aconitate. Isocitrate <=> cis-Aconitate + H2O (R01900, EC 4.2.1.3). Catalysed by aconitate hydratase: citB (NFRAN_0627).
  cis-Aconitate <=> Citrate. Citrate <=> cis-Aconitate + H2O (R01325, EC 4.2.1.3). Catalysed by aconitate hydratase: citB.
  (2S)-Ethylmalonyl-CoA <=> (2R)-Ethylmalonyl-CoA (R09979, EC 5.1.99.1). Catalysed by methylmalonyl-CoA/ethylmalonyl-CoA epimerase: NFRAN_0332.
  Oxaloacetate + Acetyl-CoA <=> Citrate. Citrate + CoA <=> Acetyl-CoA + H2O + Oxaloacetate (R00351, EC 2.3.3.1, 2.3.3.5). Catalysed by citrate synthase: gltA (NFRAN_0130).
  2-Oxoglutarate <=> L-Glutamate. L-Glutamate + NADP+ + H2O <=> 2-Oxoglutarate + Ammonia + NADPH + H+ (R00248, EC 1.4.1.3). Catalysed by glutamate dehydrogenase (NAD(P)+): gdhA (NFRAN_0537), gluD (NFRAN_2053).
  5-Oxopentanoate <=> Glutarate. 5-Oxopentanoate + NAD+ + H2O <=> Glutarate + NADH + H+ (R02401, EC 1.2.1.20). Catalysed by succinate-semialdehyde dehydrogenase / glutarate-semialdehyde dehydrogenase: gabD (NFRAN_0635).
  (S)-2-Hydroxyglutarate <=> 2-Oxoglutarate. (S)-2-Hydroxyglutarate + Quinone <=> 2-Oxoglutarate + Hydroquinone (R12217, EC 1.1.5.13). Catalysed by (S)-2-hydroxyglutarate dehydrogenase: lhgO (NFRAN_1938).
  Glycine <=> L-Serine. 5,10-Methylenetetrahydrofolate + Glycine + H2O <=> Tetrahydrofolate + L-Serine (R00945, EC 2.1.2.1). Catalysed by glycine hydroxymethyltransferase: glyA (NFRAN_1789).
  Hydroxypyruvate <=> D-Glycerate. D-Glycerate + NAD+ <=> Hydroxypyruvate + NADH + H+ (R01388, EC 1.1.1.26). Catalysed by glyoxylate reductase: gyaR (NFRAN_2966).
  D-Glycerate <=> 2-Phospho-D-glycerate. D-Glycerate + ATP <=> 2-Phospho-D-glycerate + ADP (R08572, EC 2.7.1.165). Catalysed by glycerate 2-kinase: ttuD (NFRAN_3147).
  2-Phospho-D-glycerate <=> Phosphoenolpyruvate. 2-Phospho-D-glycerate <=> Phosphoenolpyruvate + H2O (R00658, EC 4.2.1.11). Catalysed by enolase 1/2/3: eno (NFRAN_2917).
  D-Glucono-1,5-lactone 6-phosphate <=> 6-Phospho-D-gluconate. D-Glucono-1,5-lactone 6-phosphate + H2O <=> 6-Phospho-D-gluconate (R02035, EC 3.1.1.31). Catalysed by 6-phosphogluconolactonase: pgl (NFRAN_0852).
  trans-Cinnamate <=> cis-3-(3-Carboxyethenyl)-3,5-cyclohexadiene-1,2-diol. trans-Cinnamate + Oxygen + NADH + H+ <=> cis-3-(3-Carboxyethenyl)-3,5-cyclohexadiene-1,2-diol + NAD+ (R06783, EC 1.14.12.19). Catalysed by 3-phenylpropionate/trans-cinnamate dioxygenase ferredoxin component: NFRAN_1103.
  5-Methyl-5,6,7,8-tetrahydromethanopterin + Coenzyme M => 2-(Methylthio)ethanesulfonate. 5-Methyl-5,6,7,8-tetrahydromethanopterin + Coenzyme M + 2 Sodium cation(side 1) <=> 5,6,7,8-Tetrahydromethanopterin + 2-(Methylthio)ethanesulfonate + 2 Sodium cation(side 2) (R04347, EC 7.2.1.4). Catalysed by tetrahydromethanopterin S-methyltransferase subunit A: NFRAN_2697.
  Acetate <=> Acetyl-CoA. ATP + Acetate + CoA <=> AMP + Diphosphate + Acetyl-CoA (R00235, EC 6.2.1.1). Catalysed by acetyl-CoA synthetase: acs (NFRAN_0861), acsA (NFRAN_1699).
  10-Formyltetrahydrofolate <=> 5,10-Methenyltetrahydrofolate. 5,10-Methenyltetrahydrofolate + H2O <=> 10-Formyltetrahydrofolate + H+ (R01655, EC 3.5.4.9). Catalysed by methylenetetrahydrofolate dehydrogenase (NADP+) / methenyltetrahydrofolate cyclohydrolase: folD (NFRAN_0413).
  5,10-Methenyltetrahydrofolate <=> 5,10-Methylenetetrahydrofolate. 5,10-Methylenetetrahydrofolate + NADP+ <=> 5,10-Methenyltetrahydrofolate + NADPH (R01220, EC 1.5.1.5). Catalysed by methylenetetrahydrofolate dehydrogenase (NADP+) / methenyltetrahydrofolate cyclohydrolase: folD.
  Phosphoenolpyruvate <=> (2R)-O-Phospho-3-sulfolactate. (2R)-O-Phospho-3-sulfolactate <=> Sulfite + Phosphoenolpyruvate (R07476, EC 4.4.1.19). Catalysed by phosphosulfolactate synthase: yitD (NFRAN_2269), yitD (NFRAN_3066).
  (2R)-3-Sulfolactate <=> 3-Sulfopyruvate. (2R)-3-Sulfolactate + NAD+ <=> 3-Sulfopyruvate + NADH + H+ (R07136, EC 1.1.1.37). Catalysed by malate dehydrogenase: mdh.
  L-Aspartate <=> 4-Phospho-L-aspartate. ATP + L-Aspartate <=> ADP + 4-Phospho-L-aspartate (R00480, EC 2.7.2.4). Catalysed by aspartate kinase: NFRAN_0773, NFRAN_0885.
  4-Phospho-L-aspartate <=> L-Aspartate 4-semialdehyde. L-Aspartate 4-semialdehyde + Orthophosphate + NADP+ <=> 4-Phospho-L-aspartate + NADPH + H+ (R02291, EC 1.2.1.11). Catalysed by aspartate-semialdehyde dehydrogenase: asd (NFRAN_1011).
  Oxaloacetate <=> Phosphoenolpyruvate. ATP + Oxaloacetate <=> ADP + Phosphoenolpyruvate + CO2 (R00341, EC 4.1.1.49). Catalysed by phosphoenolpyruvate carboxykinase (ATP): pckA (NFRAN_0717).
  Ammonia <=> Hydroxylamine. Ammonia + Oxygen + Ubiquinol <=> Hydroxylamine + H2O + Ubiquinone (R00148, EC 1.14.99.39). Catalysed by methane/ammonia monooxygenase subunit B: amoB (NFRAN_0671); methane/ammonia monooxygenase subunit C: NFRAN_0500, NFRAN_1792, NFRAN_1802.
  Nitrite <=> Nitric oxide. Nitric oxide + H2O + Ferricytochrome c <=> Nitrite + Ferrocytochrome c + H+ (R00783, EC 1.7.2.1). Catalysed by nitrite reductase (NO-forming): aniA (NFRAN_1409), NFRAN_2798.
  Nitrite <=> Nitric oxide. Nitric oxide + H2O + Oxidized azurin <=> Nitrite + Reduced azurin + H+ (R00785, EC 1.7.2.1). Catalysed by nitrite reductase (NO-forming): aniA, NFRAN_2798.
  Methane <=> Methanol. Methane + Hydroquinone + Oxygen <=> Methanol + Quinone + H2O (R09518, EC 1.14.18.3). Catalysed by methane monooxygenase subunit A: amoA (NFRAN_0675); methane/ammonia monooxygenase subunit B: amoB; methane/ammonia monooxygenase subunit C: NFRAN_0500, NFRAN_1792, NFRAN_1802.
  (Z)-But-2-ene-1,2,3-tricarboxylate <=> (2S,3R)-3-Hydroxybutane-1,2,3-tricarboxylate. (2S,3R)-3-Hydroxybutane-1,2,3-tricarboxylate <=> (Z)-But-2-ene-1,2,3-tricarboxylate + H2O (R04425, EC 4.2.1.99). Catalysed by aconitate hydratase A / 2-methylisocitrate dehydratase: citB.
  Glycolate <=> Glyoxylate. Glycolate + Oxygen <=> Glyoxylate + Hydrogen peroxide (R00475, EC 1.1.3.15). Catalysed by glycolate dehydrogenase FAD-linked subunit: NFRAN_1443.
  Glycolate <=> Glyoxylate. Glycolate + Acceptor <=> Glyoxylate + Reduced acceptor (R00476, EC 1.1.99.14). Catalysed by glycolate dehydrogenase FAD-linked subunit: NFRAN_1443.
  Glycolate <=> Glyoxylate. Glycolate + NAD+ <=> Glyoxylate + NADH + H+ (R00717, EC 1.1.1.26). Catalysed by glyoxylate reductase: gyaR.
  3-Hydroxypropionyl-CoA <=> 3-Hydroxypropanoate. 3-Hydroxypropionyl-CoA + Orthophosphate + ADP <=> 3-Hydroxypropanoate + CoA + ATP (R03157, EC 6.2.1.-). Catalysed by 3-hydroxypropionyl-CoA synthetase (ADP-forming): acsA (NFRAN_0539).
  Phosphoenolpyruvate <=> Enolpyruvoyl-2-diphospho-5'-guanosine. Phosphoenolpyruvate + GTP <=> Enolpyruvoyl-2-diphospho-5'-guanosine + Diphosphate (R12646, EC 2.7.7.105). Catalysed by 2-phospho-L-lactate/phosphoenolpyruvate guanylyltransferase: cofC.
  Enolpyruvoyl-2-diphospho-5'-guanosine + 7,8-Didemethyl-8-hydroxy-5-deazariboflavin <=> Dehydro coenzyme F420-0. Enolpyruvoyl-2-diphospho-5'-guanosine + 7,8-Didemethyl-8-hydroxy-5-deazariboflavin <=> GMP + Dehydro coenzyme F420-0 (R12648, EC 2.7.8.28). Catalysed by LPPG:FO 2-phospho-L-lactate transferase: cofD.
  Succinate semialdehyde <=> Succinate. Succinate semialdehyde + NAD+ + H2O <=> Succinate + NADH + H+ (R00713, EC 1.2.1.16). Catalysed by succinate-semialdehyde dehydrogenase / glutarate-semialdehyde dehydrogenase: gabD.
  Succinate semialdehyde <=> Succinate. Succinate semialdehyde + NADP+ + H2O <=> Succinate + NADPH + H+ (R00714, EC 1.2.1.16, 1.2.1.79). Catalysed by succinate-semialdehyde dehydrogenase / glutarate-semialdehyde dehydrogenase: gabD.
  4-Hydroxybutanoic acid <=> 4-Hydroxybutyryl-CoA. 4-Hydroxybutanoic acid + ATP + CoA <=> 4-Hydroxybutyryl-CoA + ADP + Orthophosphate (R10758, EC 6.2.1.56). Catalysed by 4-hydroxybutyrate---CoA ligase (ADP-forming): hbcS (NFRAN_1765).
  L-Glutamate <=> 2-Oxoglutarate. L-Glutamate + NAD+ + H2O <=> 2-Oxoglutarate + Ammonia + NADH + H+ (R00243, EC 1.4.1.3). Catalysed by glutamate dehydrogenase (NAD(P)+): gdhA, gluD.
  L-Glutamate <=> L-Glutamyl-tRNA(Glu). tRNA(Glu) + L-Glutamate + ATP <=> L-Glutamyl-tRNA(Glu) + Diphosphate + AMP (R05578, EC 6.1.1.17). Catalysed by glutamyl-tRNA synthetase: gltX (NFRAN_2924).
  L-Glutamyl-tRNA(Glu) <=> (S)-4-Amino-5-oxopentanoate. L-Glutamyl-tRNA(Glu) + NADPH + H+ <=> (S)-4-Amino-5-oxopentanoate + tRNA(Glu) + NADP+ (R04109, EC 1.2.1.70). Catalysed by glutamyl-tRNA reductase: hemA (NFRAN_2250).
  (S)-4-Amino-5-oxopentanoate <=> 5-Aminolevulinate. 5-Aminolevulinate <=> (S)-4-Amino-5-oxopentanoate (R02272, EC 5.4.3.8). Catalysed by glutamate-1-semialdehyde 2,1-aminomutase: hemL (NFRAN_2246), hemL (NFRAN_3031).
  5-Aminolevulinate <=> Porphobilinogen. 2 5-Aminolevulinate <=> Porphobilinogen + 2 H2O (R00036, EC 4.2.1.24). Catalysed by porphobilinogen synthase: hemB (NFRAN_2249), hemB (NFRAN_2968).
  Porphobilinogen <=> Hydroxymethylbilane. 4 Porphobilinogen + H2O <=> Hydroxymethylbilane + 4 Ammonia (R00084, EC 2.5.1.61). Catalysed by hydroxymethylbilane synthase: hemC (NFRAN_2245).
  Hydroxymethylbilane <=> Uroporphyrinogen III. Hydroxymethylbilane <=> Uroporphyrinogen III + H2O (R03165, EC 4.2.1.75). Catalysed by uroporphyrinogen-III synthase: NFRAN_2243.
  Uroporphyrinogen III <=> Precorrin 2. 2 S-Adenosyl-L-methionine + Uroporphyrinogen III <=> 2 S-Adenosyl-L-homocysteine + Precorrin 2 (R03194, EC 2.1.1.107). Catalysed by uroporphyrin-III C-methyltransferase: NFRAN_2244.
  Isocitrate <=> 2-Oxoglutarate. Isocitrate + NAD+ <=> 2-Oxoglutarate + CO2 + NADH + H+ (R00709, EC 1.1.1.41). Catalysed by isocitrate dehydrogenase (NAD+): icd (NFRAN_2322).
  3-Phospho-D-glycerate <=> 3-Phosphonooxypyruvate. 3-Phospho-D-glycerate + NAD+ <=> 3-Phosphonooxypyruvate + NADH + H+ (R01513, EC 1.1.1.95). Catalysed by D-3-phosphoglycerate dehydrogenase / 2-oxoglutarate reductase: slcC (NFRAN_0809), NFRAN_2240.
  D-Ribose 5-phosphate <=> 5-Phospho-alpha-D-ribose 1-diphosphate. ATP + D-Ribose 5-phosphate <=> AMP + 5-Phospho-alpha-D-ribose 1-diphosphate (R01049, EC 2.7.6.1). Catalysed by ribose-phosphate pyrophosphokinase: prs (NFRAN_1394).
  L-Serine <=> 5,10-Methylenetetrahydromethanopterin. L-Serine + 5,6,7,8-Tetrahydromethanopterin <=> 5,10-Methylenetetrahydromethanopterin + Glycine + H2O (R09099, EC 2.1.2.1). Catalysed by glycine hydroxymethyltransferase: glyA.
  2-Phospho-D-glycerate <=> 3-Phospho-D-glycerate (R01518, EC 5.4.2.11, 5.4.2.12). Catalysed by 2,3-bisphosphoglycerate-dependent phosphoglycerate mutase: pspB (NFRAN_2228); 2,3-bisphosphoglycerate-independent phosphoglycerate mutase: NFRAN_3119.
  4-Hydroxybenzoate <=> Phenol. 4-Hydroxybenzoate <=> Phenol + CO2 (R01238, EC 4.1.1.61). Catalysed by flavin prenyltransferase: bsdB (NFRAN_0734).
  2,3-Dihydroxytoluene <=> 2-Hydroxy-6-keto-2,4-heptadienoate. 2,3-Dihydroxytoluene + Oxygen <=> 2-Hydroxy-6-keto-2,4-heptadienoate (R04089, EC 1.13.11.2). Catalysed by catechol 2,3-dioxygenase: catE.
  Links Coenzyme M + 5-Methyl-H4SPT and 2-(Methylthio)ethanesulfonate + Tetrahydrosarcinapterin. 5-Methyl-H4SPT + Coenzyme M + 2 Sodium cation(side 1) <=> Tetrahydrosarcinapterin + 2-(Methylthio)ethanesulfonate + 2 Sodium cation(side 2) (R12291, EC 7.2.1.4). Catalysed by tetrahydromethanopterin S-methyltransferase subunit A: NFRAN_2697.
  Urea <=> HCO3- + Ammonia. Urea + 2 H2O <=> HCO3- + 2 Ammonia (R13420, EC 3.5.1.5). Catalysed by urease subunit alpha: ureC (NFRAN_1489); urease subunit beta: ureB (NFRAN_1490); urease subunit gamma: ureA (NFRAN_1491).
  Ammonia <=> L-Glutamine. ATP + L-Glutamate + Ammonia <=> ADP + Orthophosphate + L-Glutamine (R00253, EC 6.3.1.2). Catalysed by glutamine synthetase: glnA (NFRAN_1576), glnA (NFRAN_2285).
  Thiosulfate <=> Sulfite. Thiosulfate + Cyanide ion <=> Sulfite + Thiocyanate (R01931, EC 2.8.1.1). Catalysed by thiosulfate/3-mercaptopyruvate sulfurtransferase: ttuD (NFRAN_0516), ttuD (NFRAN_0657), sseA (NFRAN_1436), ttuD (NFRAN_3055).
  O-Phospho-L-serine <=> L-Serine. O-Phospho-L-serine + H2O <=> L-Serine + Orthophosphate (R00582, EC 3.1.3.3). Catalysed by phosphoserine phosphatase: serB (NFRAN_0349), serB (NFRAN_3106).
  Ethanol <=> Acetaldehyde. Ethanol + NADP+ <=> Acetaldehyde + NADPH + H+ (R00746, EC 1.1.1.2). Catalysed by alcohol/geraniol dehydrogenase (NADP+): ahr (NFRAN_2275); alcohol dehydrogenase (NADP+): yahK (NFRAN_2532).
  Ethanol <=> Acetaldehyde. Ethanol + NAD+ <=> Acetaldehyde + NADH + H+ (R00754, EC 1.1.1.1). Catalysed by alcohol dehydrogenase, propanol-preferring: adh (NFRAN_2183), adh (NFRAN_2970).
  D-Fructose 1-phosphate <=> Glycerone phosphate. D-Fructose 1-phosphate <=> Glycerone phosphate + D-Glyceraldehyde (R02568, EC 4.1.2.13). Catalysed by fructose 1,6-bisphosphate aldolase/phosphatase: fbp; fructose-bisphosphate aldolase / 2-amino-3,7-dideoxy-D-threo-hept-6-ulosonate synthase: aroA.
  beta-D-Glucose <=> D-Glucono-1,5-lactone. beta-D-Glucose + NAD+ <=> D-Glucono-1,5-lactone + NADH + H+ (R01520, EC 1.1.1.47). Catalysed by glucose 1-dehydrogenase: NFRAN_2573, NFRAN_2950.
  beta-D-Glucose <=> D-Glucono-1,5-lactone. beta-D-Glucose + NADP+ <=> D-Glucono-1,5-lactone + NADPH + H+ (R01521, EC 1.1.1.47). Catalysed by glucose 1-dehydrogenase: NFRAN_2573, NFRAN_2950.
  D-Glucose 1-phosphate <=> alpha-D-Glucose 6-phosphate (R00959, EC 5.4.2.2). Catalysed by phosphomannomutase / phosphoglucomutase: glmM (NFRAN_1895).
  Benzoyl phosphate <=> Benzoate. Benzoyl phosphate + H2O <=> Benzoate + Orthophosphate (R01421, EC 3.6.1.7). Catalysed by acylphosphatase: acyP (NFRAN_1778).
  L-Homoserine <=> O-Phospho-L-homoserine. ATP + L-Homoserine <=> ADP + O-Phospho-L-homoserine (R01771, EC 2.7.1.39). Catalysed by homoserine kinase: thrB (NFRAN_1868).
  O-Phospho-L-homoserine <=> L-Threonine. O-Phospho-L-homoserine + H2O <=> L-Threonine + Orthophosphate (R01466, EC 4.2.3.1). Catalysed by threonine synthase: thrC (NFRAN_1458), thrC (NFRAN_3150).
  L-Homoserine <=> L-Aspartate 4-semialdehyde. L-Homoserine + NAD+ <=> L-Aspartate 4-semialdehyde + NADH + H+ (R01773, EC 1.1.1.3). Catalysed by homoserine dehydrogenase: hom (NFRAN_3110).
  L-Homoserine <=> L-Aspartate 4-semialdehyde. L-Homoserine + NADP+ <=> L-Aspartate 4-semialdehyde + NADPH + H+ (R01775, EC 1.1.1.3). Catalysed by homoserine dehydrogenase: hom.
  meso-2,6-Diaminoheptanedioate <=> L-Lysine. meso-2,6-Diaminoheptanedioate <=> L-Lysine + CO2 (R00451, EC 4.1.1.20). Catalysed by diaminopimelate decarboxylase: lysA (NFRAN_1777).
  Geraniol <=> Geranial. Geraniol + NADP+ <=> Geranial + NADPH + H+ (R03581, EC 1.1.1.183). Catalysed by alcohol/geraniol dehydrogenase (NADP+): ahr.
  Protoanemonin <=> cis-Acetylacrylate. Protoanemonin + H2O <=> cis-Acetylacrylate (R05510, EC 3.1.1.45). Catalysed by carboxymethylenebutenolidase: NFRAN_0591, clcD (NFRAN_1097).
  cis-4-Carboxymethylenebut-2-en-4-olide <=> 2-Maleylacetate. cis-4-Carboxymethylenebut-2-en-4-olide + H2O <=> 2-Maleylacetate (R03893, EC 3.1.1.45). Catalysed by carboxymethylenebutenolidase: NFRAN_0591, clcD.
  3-Sulfocatechol <=> 2-Hydroxymuconate. 3-Sulfocatechol + Oxygen + H2O <=> 2-Hydroxymuconate + Sulfite (R07795, EC 1.13.11.2). Catalysed by catechol 2,3-dioxygenase: catE.
  Ethanol <=> Acetaldehyde. Ethanol + 2 Ferricytochrome c <=> 2 Ferrocytochrome c + Acetaldehyde + 2 H+ (R05198, EC 1.1.2.8). Catalysed by alcohol dehydrogenase (cytochrome c): adhA (NFRAN_0518).
  2-Chloroethanol <=> Chloroacetaldehyde. 2-Chloroethanol + 2 Ferricytochrome c <=> Chloroacetaldehyde + 2 Ferrocytochrome c + 2 H+ (R05285, EC 1.1.2.8). Catalysed by alcohol dehydrogenase (cytochrome c): adhA.
  trans-3-Chloro-2-propene-1-ol <=> trans-3-Chloroallyl aldehyde. trans-3-Chloro-2-propene-1-ol + NAD+ <=> trans-3-Chloroallyl aldehyde + NADH + H+ (R05233, EC 1.1.1.1). Catalysed by alcohol dehydrogenase, propanol-preferring: adh.
  cis-3-Chloro-2-propene-1-ol <=> cis-3-Chloroallyl aldehyde. cis-3-Chloro-2-propene-1-ol + NAD+ <=> cis-3-Chloroallyl aldehyde + NADH + H+ (R05234, EC 1.1.1.1). Catalysed by alcohol dehydrogenase, propanol-preferring: adh.
  3-Vinylcatechol <=> 2-Hydroxy-6-oxoocta-2,4,7-trienoate. 3-Vinylcatechol + Oxygen <=> 2-Hydroxy-6-oxoocta-2,4,7-trienoate (R05404, EC 1.13.11.2). Catalysed by catechol 2,3-dioxygenase: catE.
  Phenylpropanoate <=> cis-3-(Carboxy-ethyl)-3,5-cyclo-hexadiene-1,2-diol. Phenylpropanoate + Oxygen + NADH + H+ <=> cis-3-(Carboxy-ethyl)-3,5-cyclo-hexadiene-1,2-diol + NAD+ (R06782, EC 1.14.12.19). Catalysed by 3-phenylpropionate/trans-cinnamate dioxygenase ferredoxin component: NFRAN_1103.
  4-Chlorocatechol <=> 5-Chloro-2-hydroxymuconic semialdehyde. 4-Chlorocatechol + Oxygen <=> 5-Chloro-2-hydroxymuconic semialdehyde (R05406, EC 1.13.11.2). Catalysed by catechol 2,3-dioxygenase: catE.
  Lactoyl-CoA <=> (S)-Lactate. Lactoyl-CoA + Acetate <=> (S)-Lactate + Acetyl-CoA (R05508, EC 2.8.3.1). Catalysed by propionate CoA-transferase: ydiF (NFRAN_1558).
  cis-2-Chloro-4-carboxymethylenebut-2-en-1,4-olide <=> 2-Chloromaleylacetate. cis-2-Chloro-4-carboxymethylenebut-2-en-1,4-olide + H2O <=> 2-Chloromaleylacetate (R05511, EC 3.1.1.45). Catalysed by carboxymethylenebutenolidase: NFRAN_0591, clcD.
  trans-4-Carboxymethylenebut-2-en-4-olide <=> 2-Maleylacetate. trans-4-Carboxymethylenebut-2-en-4-olide + H2O <=> 2-Maleylacetate (R06838, EC 3.1.1.45). Catalysed by carboxymethylenebutenolidase: NFRAN_0591, clcD.
  Biuret <=> Urea-1-carboxylate. Biuret + H2O <=> Urea-1-carboxylate + Ammonia (R05563, EC 3.5.1.84). Catalysed by biuret amidohydrolase: NFRAN_1253.
  2,5-Dichloro-carboxymethylenebut-2-en-4-olide <=> 2,5-Dichloro-4-oxohex-2-enedioate. 2,5-Dichloro-carboxymethylenebut-2-en-4-olide + H2O <=> 2,5-Dichloro-4-oxohex-2-enedioate (R06835, EC 3.1.1.45). Catalysed by carboxymethylenebutenolidase: NFRAN_0591, clcD.
  1-Hydroxymethylnaphthalene <=> 1-Naphthaldehyde. 1-Hydroxymethylnaphthalene + NAD+ <=> 1-Naphthaldehyde + NADH + H+ (R06917, EC 1.1.1.1). Catalysed by alcohol dehydrogenase, propanol-preferring: adh.
  (2-Naphthyl)methanol <=> 2-Naphthaldehyde. (2-Naphthyl)methanol + NAD+ <=> 2-Naphthaldehyde + NADH + H+ (R06927, EC 1.1.1.1). Catalysed by alcohol dehydrogenase, propanol-preferring: adh.
  Nerol <=> cis-Citral. Nerol + NADP+ <=> cis-Citral + NADPH + H+ (R08083, EC 1.1.1.183). Catalysed by alcohol/geraniol dehydrogenase (NADP+): ahr.
  5-Fluoromuconolactone <=> 2-Maleylacetate. 5-Fluoromuconolactone + H2O <=> 2-Maleylacetate + Hydrofluoric acid (R08120, EC 3.1.1.45). Catalysed by carboxymethylenebutenolidase: NFRAN_0591, clcD.
  4-Fluoromuconolactone <=> 2-Maleylacetate. 4-Fluoromuconolactone + H2O <=> 2-Maleylacetate + Hydrofluoric acid (R08121, EC 3.1.1.45). Catalysed by carboxymethylenebutenolidase: NFRAN_0591, clcD.
  2,3,5-Trichlorodienelactone <=> 2,3,5-Trichloromaleylacetate. 2,3,5-Trichlorodienelactone + H2O <=> 2,3,5-Trichloromaleylacetate (R09136, EC 3.1.1.45). Catalysed by carboxymethylenebutenolidase: NFRAN_0591, clcD.
  3-Chloro-2-methyldienelactone <=> 3-Chloro-2-methylmaleylacetate. 3-Chloro-2-methyldienelactone + H2O <=> 3-Chloro-2-methylmaleylacetate (R09220, EC 3.1.1.45). Catalysed by carboxymethylenebutenolidase: NFRAN_0591, clcD.
  2-Chloro-5-methyl-cis-dienelactone <=> 2-Chloro-5-methylmaleylacetate. 2-Chloro-5-methyl-cis-dienelactone + H2O <=> 2-Chloro-5-methylmaleylacetate (R09222, EC 3.1.1.45). Catalysed by carboxymethylenebutenolidase: NFRAN_0591, clcD.

Modules complete in this genome
  F420 biosynthesis, archaea (M00378)
